111015.3 (emmamglass/ProbioticsAndWomensHealth): Pentose and glucuronate interconversions
Organism: Actinomyces radicidentis
10 reactions and 9 genes.
The model file names no subsystems; reactions are grouped by the subsystem or pathway that their identifiers have in BiGG, VMH, KEGG or MetaCyc, so a group may be only a fragment of its pathway.
Gene identifiers with a prefix, such as sbu:SpiBuddy_3010, appear to be sequence matches in KEGG and can belong to other species.

- D-Altronate + NAD ⇌ D-Tagaturonate + NADH + H+ in the cytosol. D-Altronate:NAD+ 3-oxidoreductase (EC 1.1.1.58), encoded by sbu:SpiBuddy_3010.
- 3-Dehydro-L-gulonate + ATP ⇌ 3-keto-L-gulonate-6-phosphate + ADP + H+ in the cytosol. ATP:3-dehydro-L-gulonate 6-phosphotransferase (EC 2.7.1.53), encoded by ard:AXF14_09285.
- L-Lyxulose + ATP ⇌ L-Xylulose 5-phosphate + ADP + H+ in the cytosol. ATP:L-xylulose 5-phosphotransferase (EC 2.7.1.53), encoded by ard:AXF14_09285.
- UTP + Glucose-1-phosphate ⇌ PPi + UDP-glucose in the cytosol. GALU (EC 2.7.7.9), encoded by ard:AXF14_11055.
- ATP + L-Lyxulose ⇌ L-Xylulose 1-phosphate + ADP + H+ in the cytosol. Atp:L-Xylulose 1-Phosphotransferase (EC 2.7.1.5), encoded by ard:AXF14_12450 or ard:AXF14_05755.
- alpha-D-Ribulose + ATP ⇌ ADP + H+ + D-Ribulose5-phosphate in the cytosol. ATP:D-ribulose 5-phosphotransferase (EC 2.7.1.16), encoded by lpl:lp_3556.
- L-Ribulose + ATP ⇌ L-ribulose-5-phosphate + ADP + H+ in the cytosol. ATP:L-ribulose 5-phosphotransferase (EC 2.7.1.16), encoded by lpl:lp_3556.
- L-ribulose-5-phosphate ⇌ D-Xylulose5-phosphate in the cytosol. L-ribulose-5-phosphate 4-epimerase (EC 5.1.3.4), encoded by ard:AXF14_06970.
- beta-D-Xylose + NADP ⇌ D-Xylonolactone + NADPH + H+ in the cytosol. D-xylose:NADP+ 1-oxidoreductase (EC 1.1.1.179), encoded by pta:HPL003_12505.
- 2-Dehydro-3-deoxy-D-xylonate ⇌ Pyruvate + Glycolaldehyde in the cytosol. 2-Dehydro-3-Deoxy-D-Pentonate Glycolaldehyde-Lyase (Pyruvate-Forming) (EC 4.1.2.28), encoded by lpav:PLANPX_0768.